Glycerophospholipid metabolism - Ralstonia pseudosolanacearum RS 476
KEGG pathway rpu00564
Organism: Ralstonia pseudosolanacearum RS 476 (Prokaryotes > Bacteria > Betaproteobacteria > Ralstonia)
Derived from the reference map by orthology, which does not show that the pathway is active here.
Only part of this genome's gene assignments is listed here.
Class: Metabolism > Lipid metabolism

[Phosphatidylethanolamine (PE) biosynthesis, PA => PS => PE (module M00093, complete in this genome)]
Step 1: Phosphatidate => CDP-diacylglycerol. CTP + Phosphatidate <=> Diphosphate + CDP-diacylglycerol (R01799, EC 2.7.7.41). Catalysed by phosphatidate cytidylyltransferase: CDC45_07255.
Step 2: CDP-diacylglycerol => Phosphatidylserine. CDP-diacylglycerol + L-Serine <=> CMP + Phosphatidylserine (R01800, EC 2.7.8.8). Catalysed by CDP-diacylglycerol---serine O-phosphatidyltransferase: pssA (CDC45_10580).
Step 3: Phosphatidylserine => Phosphatidylethanolamine. Phosphatidylserine <=> Phosphatidylethanolamine + CO2 (R02055, EC 4.1.1.65). Catalysed by phosphatidylserine decarboxylase: CDC45_10585.

[Further reactions]
  1,2-Diacyl-sn-glycerol => Phosphatidate. ATP + 1,2-Diacyl-sn-glycerol <=> ADP + Phosphatidate (R02240, EC 2.7.1.107). Catalysed by diacylglycerol kinase (ATP): CDC45_10640.
  Phosphatidylcholine => Choline phosphate + 1,2-Diacyl-sn-glycerol. Phosphatidylcholine + H2O <=> 1,2-Diacyl-sn-glycerol + Choline phosphate (R01312, EC 3.1.4.3). Catalysed by phospholipase C: CDC45_01640.
  sn-Glycero-3-phosphocholine => sn-Glycerol 3-phosphate + Choline. sn-Glycero-3-phosphocholine + H2O <=> Choline + sn-Glycerol 3-phosphate (R01030, EC 3.1.4.46). Catalysed by glycerophosphoryl diester phosphodiesterase: CDC45_02580, CDC45_06535.
  sn-Glycerol 3-phosphate <=> Glycerone phosphate. sn-Glycerol 3-phosphate + NAD+ <=> Glycerone phosphate + NADH + H+ (R00842, EC 1.1.1.94). Catalysed by glycerol-3-phosphate dehydrogenase (NAD(P)+): CDC45_01830.
  1-Acyl-sn-glycerol 3-phosphate => Phosphatidate. Phosphatidate + CoA <=> 1-Acyl-sn-glycerol 3-phosphate + Acyl-CoA (R02241, EC 2.3.1.51). Catalysed by 1-acyl-sn-glycerol-3-phosphate acyltransferase: CDC45_02690, CDC45_03520.
  sn-Glycerol 3-phosphate <=> Glycerone phosphate. sn-Glycerol 3-phosphate + NADP+ <=> Glycerone phosphate + NADPH + H+ (R00844, EC 1.1.1.94). Catalysed by glycerol-3-phosphate dehydrogenase (NAD(P)+): CDC45_01830.
  sn-Glycerol 3-phosphate <=> Glycerone phosphate. sn-Glycerol 3-phosphate + FAD <=> Glycerone phosphate + FADH2 (R00848, EC 1.1.5.3). Catalysed by glycerol-3-phosphate dehydrogenase: CDC45_15565.
  sn-Glycerol 3-phosphate => 1-Acyl-sn-glycerol 3-phosphate. Acyl phosphate + sn-Glycerol 3-phosphate <=> 1-Acyl-sn-glycerol 3-phosphate + Orthophosphate (R12241, EC 2.3.1.275). Catalysed by acyl phosphate:glycerol-3-phosphate acyltransferase: CDC45_12955.
  Phosphatidylethanolamine => Ethanolamine phosphate + 1,2-Diacyl-sn-glycerol. Phosphatidylethanolamine + H2O <=> 1,2-Diacyl-sn-glycerol + Ethanolamine phosphate (R02052, EC 3.1.4.3). Catalysed by phospholipase C: CDC45_01640.
  Ethanolamine <=> Acetaldehyde. Ethanolamine <=> Acetaldehyde + Ammonia (R00749, EC 4.3.1.7). Catalysed by ethanolamine ammonia-lyase large subunit: CDC45_15985; ethanolamine ammonia-lyase small subunit: CDC45_15980.
  sn-Glycero-3-phosphoethanolamine => Ethanolamine + sn-Glycerol 3-phosphate. sn-Glycero-3-phosphoethanolamine + H2O <=> Ethanolamine + sn-Glycerol 3-phosphate (R01470, EC 3.1.4.46). Catalysed by glycerophosphoryl diester phosphodiesterase: CDC45_02580, CDC45_06535.
  CDP-diacylglycerol => Phosphatidylglycerophosphate. CDP-diacylglycerol + sn-Glycerol 3-phosphate <=> CMP + Phosphatidylglycerophosphate (R01801, EC 2.7.8.5). Catalysed by CDP-diacylglycerol---glycerol-3-phosphate 3-phosphatidyltransferase: pgsA (CDC45_05480).
  Phosphatidylglycerophosphate => Phosphatidylglycerol. Phosphatidylglycerophosphate + H2O <=> Phosphatidylglycerol + Orthophosphate (R02029, EC 3.1.3.27). Catalysed by phosphatidylglycerophosphatase A: CDC45_14100.
  Phosphatidylglycerol => 1,2-Diacyl-sn-glycerol + 1,2-Diacyl-sn-glycerol. Phosphatidylglycerol + H2O <=> 1,2-Diacyl-sn-glycerol + sn-Glycerol 3-phosphate (R02027, EC 3.1.4.3). Catalysed by phospholipase C: CDC45_01640.

[Modules complete in this genome]
  Phosphatidylethanolamine (PE) biosynthesis, PA => PS => PE (M00093)
